Phenylobacterium-zucineum (paromita98/RECONSTRUCTION-OF-GENOME-SCALE-METABOLIC-MODEL): chlorogenic acid biosynthesis I
Organism: Phenylobacterium zucineum
6 reactions and 9 genes.

1. 4-Coumarate:CoA ligase (AMP-forming) (rxn01182_c0), EC 6.2.1.12
   ATP + CoA + 4-Coumarate → H+ + AMP + PPi + 4-Coumaroyl-CoA  (cytosol)
   Genes: NC_011144_1_1290457_1292223 or NC_011144_1_2892896_2891127 or NC_011144_1_2937175_2938998 or NC_011144_1_604156_602423

2. Caffeate:CoA ligase (AMP-forming) (rxn01427_c0), EC 6.2.1.12
   ATP + CoA + Caffeate → H+ + AMP + PPi + Caffeoyl-CoA  (cytosol)
   Genes: NC_011144_1_1290457_1292223 or NC_011144_1_2892896_2891127 or NC_011144_1_2937175_2938998 or NC_011144_1_604156_602423

3. Ferulate:CoA ligase (AMP-forming) (rxn01571_c0), EC 6.2.1.12
   ATP + CoA + Ferulate → H+ + AMP + PPi + Feruloyl-CoA  (cytosol)
   Genes: NC_011144_1_1290457_1292223 or NC_011144_1_1326487_1327887 or NC_011144_1_1526219_1527736 or NC_011144_1_2136872_2138410 or NC_011144_1_2881995_2880433 or NC_011144_1_2892896_2891127 or NC_011144_1_2937175_2938998 or NC_011144_1_3738622_3737087 or NC_011144_1_604156_602423

4. Sinapate:CoA ligase (AMP-forming) (rxn01590_c0), EC 6.2.1.12
   ATP + CoA + Sinapate → H+ + AMP + PPi + Sinapoyl-CoA  (cytosol)
   Genes: NC_011144_1_1290457_1292223 or NC_011144_1_2892896_2891127 or NC_011144_1_2937175_2938998 or NC_011144_1_604156_602423

5. trans-Cinnamate:CoA ligase (AMP-forming) (rxn01613_c0), EC 6.2.1.12
   ATP + CoA + (E)-Cinnamate → H+ + AMP + PPi + Cinnamoyl-CoA  (cytosol)
   Genes: NC_011144_1_1290457_1292223 or NC_011144_1_2892896_2891127 or NC_011144_1_2937175_2938998 or NC_011144_1_604156_602423

6. 4-coumarate:CoA ligase (AMP-forming) (rxn04437_c0), EC 6.2.1.12
   ATP + CoA + 5-Hydroxyferulate → AMP + PPi + 5-Hydroxyferuloyl-CoA  (cytosol)
   Genes: NC_011144_1_1290457_1292223 or NC_011144_1_2892896_2891127 or NC_011144_1_2937175_2938998 or NC_011144_1_604156_602423